AGORA2 Escherichia coli KTE212: Vitamin B6 metabolism
Organism: Escherichia coli KTE212
15 reactions and 21 genes.

- D-Erythrose 4-phosphate + H2O + NAD+ ⇌ 4-Phospho-D-erythronate + 2 H+ + NADH in the cytosol. Erythrose 4-phosphate dehydrogenase (EC 1.2.1.72), encoded by 1181758.3.1585.peg. MetaNetX MNXR1822.
- 4-Phospho-D-erythronate + NAD+ ⇌ H+ + NADH + 2-Oxo-3-hydroxy-4-phosphobutanoate in the cytosol. Erythronate 4-phosphate (4per) dehydrogenase (EC 1.1.1.290), encoded by 1181758.3.1206_4.peg or 1181758.3.1687_4.peg or 1181758.3.2641_3.peg. MetaNetX MNXR4160.
- L-glutamate + 2-Oxo-3-hydroxy-4-phosphobutanoate ⇌ 2-Oxoglutarate + O-Phospho-4-hydroxy-L-threonine in the cytosol. O-Phospho-4-hydroxy-L-threonine:2-oxoglutarate aminotransferase (EC 2.6.1.52), encoded by 1181758.3.1081.peg. MetaNetX MNXR32039.
- H2O + O-Phospho-4-hydroxy-L-threonine → 4-Hydroxy-L-threonine + phosphate in the cytosol. 4-Hydroxy-L-threonine synthase (EC 4.2.3.1), encoded by WP_000781063.1 or A15Y_RS21670. MetaNetX MNXR239.
- NAD+ + O-Phospho-4-hydroxy-L-threonine ⇌ 2-Amino-3-oxo-4-phosphonooxybutyrate + H+ + NADH in the cytosol. NAD-dependent threonine 4-phosphate dehydrogenase (EC 1.1.1.262), encoded by 1181758.3.166_6.peg. MetaNetX MNXR85368.
- 2-Amino-3-oxo-4-phosphonooxybutyrate + H+ → 3-Amino-2-oxopropyl phosphate + CO2 in the cytosol. 4-hydroxythreonine-4-phosphate dehydrogenase (EC 1.1.1.262), encoded by WP_000241244.1 or A15Y_RS21435. MetaNetX MNXR85587.
- 3-Amino-2-oxopropyl phosphate + 1-deoxy-D-xylulose 5-phosphate → 2 H2O + H+ + Pyridoxine 5-phosphate + phosphate in the cytosol. pyridoxine 5-phosphate synthase (EC 2.6.99.2), encoded by 1181758.3.2867.peg. MetaNetX MNXR8716.
- O2 + Pyridoxine 5-phosphate → Hydrogen peroxide + Pyridoxal 5-phosphate in the cytosol. Pyridoxine 5-Phosphate Oxidase (EC 1.4.3.5), encoded by 1181758.3.1876.peg. MetaNetX MNXR4138.
- H2O + Pyridoxal 5-phosphate → phosphate + Pyridoxal in the cytosol. Pyridoxal 5-Phosphate Phosphatase (EC 3.1.3.74), encoded by 1181758.3.935_16.peg. Rhea 20536; KEGG R00173; MetaNetX MNXR103368.
- ATP + Pyridoxal → ADP + H+ + Pyridoxal 5-phosphate in the cytosol. Pyridoxal Kinase (EC 2.7.1.35), encoded by 1181758.3.1874_11.peg or 1181758.3.2721_11.peg. Rhea 10227; KEGG R00174; MetaNetX MNXR103361.
- NAD+ + Pyridoxine 5-phosphate → H+ + NADH + Pyridoxal 5-phosphate in the cytosol. pyridoxine 5-phosphate oxidase (anaerboic (EC 1.4.3.5), no gene assigned.
- NAD+ + O-Phospho-4-hydroxy-L-threonine ⇌ 3-Amino-2-oxopropyl phosphate + CO2 + NADH in the cytosol. 4-(phosphonooxy)threonine:NAD oxidoreductase, encoded by WP_000241244.1 or A15Y_RS21435.
- ATP + Pyridoxamine → ADP + H+ + Pyridoxamine 5-phosphate in the cytosol. Pyridoxamine Kinase (EC 2.7.1.35), encoded by (A15Y_RS13295 or WP_000789751.1 or A15Y_RS09295) or (WP_000241660.1 or A15Y_RS21675). Rhea 25107; KEGG R02493; MetaNetX MNXR103357.
- H2O + O2 + Pyridoxamine 5-phosphate → Hydrogen peroxide + Ammonium + Pyridoxal 5-phosphate in the cytosol. Pyridoxamine 5-Phosphate Oxidase (EC 1.4.3.5), encoded by A15Y_RS13285. MetaNetX MNXR84084.
- ATP + Pyridoxine → ADP + H+ + Pyridoxine 5-phosphate in the cytosol. Pyridoxine Kinase (EC 2.7.1.35), encoded by (A15Y_RS09295 or WP_000789751.1 or A15Y_RS13295) or (WP_000241660.1 or A15Y_RS21675). Rhea 25111; KEGG R01909; MetaNetX MNXR103362.

Genes: WP_000781063.1, A15Y_RS21670, WP_000241244.1, A15Y_RS21435, 1181758.3.1585.peg, 1181758.3.1081.peg, 1181758.3.1876.peg, 1181758.3.2867.peg, 1181758.3.1206_4.peg, 1181758.3.1687_4.peg, 1181758.3.2641_3.peg, 1181758.3.166_6.peg, A15Y_RS13285, A15Y_RS13295, WP_000789751.1, A15Y_RS09295, WP_000241660.1, A15Y_RS21675, 1181758.3.1874_11.peg, 1181758.3.2721_11.peg, 1181758.3.935_16.peg